SGB_021 (petemeng/metagenomics-best-practices): 6-hydroxymethyl-dihydropterin diphosphate biosynthesis I
Organism: an organism or community that the file does not name
6 reactions and 1 gene.

reaction | equation | compartment | EC | gene rule | PMID
GTP 7,8-8,9-dihydrolase | H2O + GTP → 2 H+ + Formate + 7,8-Dihydroneopterin 3'-triphosphate | cytosol | 3.5.4.16 | SGB_021__k141_40377_4 | -
formamidopyrimidine nucleoside triphosphate amidohydrolase | H2O + Formamidopyrimidine nucleoside triphosphate ⇌ H+ + Formate + 2,5-Diaminopyrimidine nucleoside triphosphate | cytosol | 3.5.4.16 | SGB_021__k141_40377_4 | -
2,5-Diaminopyrimidine nucleoside triphosphate mutase | 2,5-Diaminopyrimidine nucleoside triphosphate ⇌ 2,5-Diamino-6-(5'-triphosphoryl-3',4'-trihydroxy-2'-oxopentyl)- amino-4-oxopyrimidine | cytosol | 3.5.4.16 | SGB_021__k141_40377_4 | -
2-Amino-4-hydroxy-6-(erythro-1,2,3-trihydroxypropyl) dihydropteridine triphosphate hydrolase | 2,5-Diamino-6-(5'-triphosphoryl-3',4'-trihydroxy-2'-oxopentyl)- amino-4-oxopyrimidine → H2O + 7,8-Dihydroneopterin 3'-triphosphate | cytosol | 3.5.4.16 | SGB_021__k141_40377_4 | -
GTP 8,9-hydrolase | H2O + GTP → H+ + Formamidopyrimidine nucleoside triphosphate | cytosol | 3.5.4.16 | SGB_021__k141_40377_4 | -
2-amino-4-hydroxy-6-(D-erythro-1,2,3-trihydroxypropyl)-7,8-dihydropteridine glycolaldehyde-lyase | Dihydroneopterin → Glycolaldehyde + 6-hydroxymethyl dihydropterin | cytosol | 4.1.2.25 | - | -